Threonine and Lysine Metabolism in an organism or community that the file does not name
Subsystem of JX_bin_40_pep (JianfengLiu1/Biohydrogen_GEMs_iMeta), a genome-scale metabolic model of an organism or community that the file does not name. It holds 4 reactions and 3 genes.
The model file names no subsystems; reactions are grouped by the subsystem or pathway that their identifiers have in BiGG, VMH, KEGG or MetaCyc, so a group may be only a fragment of its pathway.

- L-Aspartate + ATP <-> 4-Phospho-L-aspartate + ADP in the cytosol. Aspartate kinase (EC 2.7.2.4), no gene assigned. Rhea 23776, 23777; KEGG R00480; MetaNetX MNXR96085.
- L-Aspartate 4-semialdehyde + NADP+ + Phosphate <-> 4-Phospho-L-aspartate + H+ + NADPH in the cytosol. Aspartate-semialdehyde dehydrogenase (EC 1.2.1.11), encoded by JX_bin_40_GM000920. Rhea 24284, 24285; KEGG R02291; MetaNetX MNXR96039.
- L-Homoserine + NADP+ <-> L-Aspartate 4-semialdehyde + H+ + NADPH in the cytosol. Homoserine dehydrogenase (NADPH) (EC 1.1.1.3), encoded by JX_bin_40_GM001065. Rhea 15761, 15762; KEGG R01775; MetaNetX MNXR100734.
- H2O + O-Phospho-L-homoserine -> Phosphate + L-Threonine in the cytosol. Threonine synthase (EC 4.2.3.1), encoded by JX_bin_40_GM000237. Rhea 10840, 10841; KEGG R01466; MetaNetX MNXR104846.